A KEGG organism pathway
Organism: Arsenophonus apicola ArsBeeUS (Prokaryotes > Bacteria > Enterobacteria > Arsenophonus)
Derived from the reference map by orthology, which does not show that the pathway is active here.
Only part of this genome's gene assignments is listed here.

[Reaction sequence 1]
(1) beta-D-Glucose 6-phosphate <=> D-Glucono-1,5-lactone 6-phosphate. beta-D-Glucose 6-phosphate + NADP+ <=> D-Glucono-1,5-lactone 6-phosphate + NADPH + H+ (R02736, EC 1.1.1.363, 1.1.1.49). Catalysed by glucose-6-phosphate 1-dehydrogenase: zwf (LDL57_08240). Alternatively: beta-D-Glucose 6-phosphate + NAD+ <=> D-Glucono-1,5-lactone 6-phosphate + NADH + H+ (R10907, EC 1.1.1.363). Catalysed by glucose-6-phosphate 1-dehydrogenase: zwf.
(2) D-Glucono-1,5-lactone 6-phosphate <=> 6-Phospho-D-gluconate. D-Glucono-1,5-lactone 6-phosphate + H2O <=> 6-Phospho-D-gluconate (R02035, EC 3.1.1.31). Catalysed by 6-phosphogluconolactonase: pgl (LDL57_09500).
(3) 6-Phospho-D-gluconate <=> D-Ribulose 5-phosphate. 6-Phospho-D-gluconate + NADP+ <=> D-Ribulose 5-phosphate + CO2 + NADPH + H+ (R01528, EC 1.1.1.44). Catalysed by 6-phosphogluconate dehydrogenase: gndA (LDL57_09285). Alternatively: 6-Phospho-D-gluconate + NAD+ <=> D-Ribulose 5-phosphate + CO2 + NADH + H+ (R10221, EC 1.1.1.343). Catalysed by 6-phosphogluconate dehydrogenase: gndA.
(4) D-Ribulose 5-phosphate <=> D-Xylulose 5-phosphate (R01529, EC 5.1.3.1). Catalysed by ribulose-phosphate 3-epimerase: rpe (LDL57_00175).
(5) From the product of step 3: D-Ribulose 5-phosphate <=> D-Ribose 5-phosphate. D-Ribose 5-phosphate <=> D-Ribulose 5-phosphate (R01056, EC 5.3.1.6). Catalysed by ribose 5-phosphate isomerase A: rpiA (LDL57_11610).
(6) D-Ribose 5-phosphate + D-Xylulose 5-phosphate <=> Sedoheptulose 7-phosphate + D-Glyceraldehyde 3-phosphate. Sedoheptulose 7-phosphate + D-Glyceraldehyde 3-phosphate <=> D-Ribose 5-phosphate + D-Xylulose 5-phosphate (R01641, EC 2.2.1.1). Catalysed by transketolase: tkt (LDL57_03080).
(7) Sedoheptulose 7-phosphate + D-Glyceraldehyde 3-phosphate <=> D-Erythrose 4-phosphate + D-Fructose 6-phosphate (R08575, EC 2.2.1.2). Catalysed by transaldolase: tal (LDL57_12975).
(8) D-Erythrose 4-phosphate + D-Xylulose 5-phosphate <=> D-Fructose 6-phosphate + D-Glyceraldehyde 3-phosphate. D-Fructose 6-phosphate + D-Glyceraldehyde 3-phosphate <=> D-Erythrose 4-phosphate + D-Xylulose 5-phosphate (R01067, EC 2.2.1.1). Catalysed by transketolase: tkt.
(9) D-Fructose 6-phosphate <=> alpha-D-Glucose 6-phosphate. alpha-D-Glucose 6-phosphate <=> D-Fructose 6-phosphate (R13199, EC 5.3.1.9). Catalysed by glucose-6-phosphate isomerase: pgi (LDL57_14310).
(10) alpha-D-Glucose 6-phosphate <=> beta-D-Glucose 6-phosphate (R02739, EC 5.3.1.9). Catalysed by glucose-6-phosphate isomerase: pgi.

[Reaction sequence 2]
(1) Acetyl-CoA <=> Acetyl phosphate. Acetyl-CoA + Orthophosphate <=> CoA + Acetyl phosphate (R00230, EC 2.3.1.8). Catalysed by phosphate acetyltransferase: pta (LDL57_04900).
(2) Acetyl phosphate <=> Acetate. ATP + Acetate <=> ADP + Acetyl phosphate (R00315, EC 2.7.2.1). Catalysed by acetate kinase: LDL57_04905.

[Reaction sequence 3]
(1) Phosphoenolpyruvate + CO2 <=> Oxaloacetate. Orthophosphate + Oxaloacetate <=> H2O + Phosphoenolpyruvate + CO2 (R00345, EC 4.1.1.31). Catalysed by phosphoenolpyruvate carboxylase: ppc (LDL57_15185).
(2) Oxaloacetate <=> (S)-Malate. (S)-Malate + NAD+ <=> Oxaloacetate + NADH + H+ (R00342, EC 1.1.1.37). Catalysed by malate dehydrogenase: mdh (LDL57_01285).

[Reaction sequence 4 (genes listed for only part of it)]
(1) CO2 + D-Ribulose 1,5-bisphosphate <=> 3-Phospho-D-glycerate. Reaction R00024.
(2) 3-Phospho-D-glycerate <=> 3-Phospho-D-glyceroyl phosphate. ATP + 3-Phospho-D-glycerate <=> ADP + 3-Phospho-D-glyceroyl phosphate (R01512, EC 2.7.2.3). Catalysed by phosphoglycerate kinase: pgk (LDL57_03070).
(3) 3-Phospho-D-glyceroyl phosphate <=> D-Glyceraldehyde 3-phosphate. D-Glyceraldehyde 3-phosphate + Orthophosphate + NAD+ <=> 3-Phospho-D-glyceroyl phosphate + NADH + H+ (R01061, EC 1.2.1.12). Catalysed by glyceraldehyde 3-phosphate dehydrogenase (phosphorylating): gapA (LDL57_07590).
(4) D-Glyceraldehyde 3-phosphate <=> Glycerone phosphate (R01015, EC 5.3.1.1). Catalysed by triosephosphate isomerase (TIM): tpiA (LDL57_15285).
(5) D-Glyceraldehyde 3-phosphate + Glycerone phosphate <=> D-Fructose 1,6-bisphosphate. D-Fructose 1,6-bisphosphate <=> Glycerone phosphate + D-Glyceraldehyde 3-phosphate (R01068, EC 4.1.2.13). Catalysed by fructose-bisphosphate aldolase, class II: fbaA (LDL57_03065); fructose-bisphosphate aldolase, class I: fbaB (LDL57_07060).
(6) D-Fructose 1,6-bisphosphate <=> D-Fructose 6-phosphate. D-Fructose 1,6-bisphosphate + H2O <=> D-Fructose 6-phosphate + Orthophosphate (R00762, EC 3.1.3.11). Catalysed by fructose-1,6-bisphosphatase I: fbp (LDL57_01275).
(7) D-Fructose 6-phosphate + D-Glyceraldehyde 3-phosphate <=> D-Erythrose 4-phosphate + D-Xylulose 5-phosphate. Reaction R01067 (tkt), as in step 8 of reaction sequence 1.
(8) D-Erythrose 4-phosphate + Glycerone phosphate <=> Sedoheptulose 1,7-bisphosphate. Sedoheptulose 1,7-bisphosphate <=> Glycerone phosphate + D-Erythrose 4-phosphate (R01829, EC 4.1.2.13). Catalysed by fructose-bisphosphate aldolase, class II: fbaA; fructose-bisphosphate aldolase, class I: fbaB.
(9) From the product of step 7: D-Erythrose 4-phosphate + D-Fructose 6-phosphate <=> Sedoheptulose 7-phosphate + D-Glyceraldehyde 3-phosphate. Reaction R08575 (tal), as in step 7 of reaction sequence 1.
(10) From the product of step 8: Sedoheptulose 1,7-bisphosphate <=> Sedoheptulose 7-phosphate. Reaction R01845.
(11) Sedoheptulose 7-phosphate + D-Glyceraldehyde 3-phosphate <=> D-Ribose 5-phosphate + D-Xylulose 5-phosphate. Reaction R01641 (tkt), as in step 6 of reaction sequence 1.
(12) D-Ribose 5-phosphate <=> D-Ribulose 5-phosphate. Reaction R01056 (rpiA), as in step 5 of reaction sequence 1.
(13) From the product of step 11: D-Xylulose 5-phosphate <=> D-Ribulose 5-phosphate. Reaction R01529 (rpe), as in step 4 of reaction sequence 1.
(14) D-Ribulose 5-phosphate <=> D-Ribulose 1,5-bisphosphate. ATP + D-Ribulose 5-phosphate <=> ADP + D-Ribulose 1,5-bisphosphate (R01523, EC 2.7.1.19). Catalysed by phosphoribulokinase: LDL57_14870.

[Reaction sequence 5 (genes listed for only part of it)]
(1) Acetyl-CoA <=> Pyruvate. 2 Reduced ferredoxin + Acetyl-CoA + CO2 + 2 H+ <=> 2 Oxidized ferredoxin + Pyruvate + CoA (R01196, EC 1.2.7.1). Catalysed by pyruvate-ferredoxin/flavodoxin oxidoreductase: nifJ (LDL57_04655). Alternatively: Pyruvate + CoA + Oxidized flavodoxin <=> Acetyl-CoA + CO2 + Reduced flavodoxin (R10866, EC 1.2.8.1). Catalysed by pyruvate-ferredoxin/flavodoxin oxidoreductase: nifJ.
(2) Pyruvate <=> Phosphoenolpyruvate. ATP + Pyruvate + H2O <=> AMP + Phosphoenolpyruvate + Orthophosphate (R00199, EC 2.7.9.2). Catalysed by pyruvate, water dikinase: ppsA (LDL57_07290).
(3) Phosphoenolpyruvate <=> Oxaloacetate. Reaction R00345 (ppc), as in step 1 of reaction sequence 3.
(4) Oxaloacetate <=> (S)-Malate. Reaction R00342 (mdh), as in step 2 of reaction sequence 3.
(5) (S)-Malate <=> Fumarate. (S)-Malate <=> Fumarate + H2O (R01082, EC 4.2.1.2). Catalysed by fumarate hydratase, class II: fumC (LDL57_07885).
(6) Fumarate <=> Succinate. Quinone + Succinate <=> Hydroquinone + Fumarate (R02164, EC 1.3.5.1). Catalysed by succinate dehydrogenase flavoprotein subunit: sdhA (LDL57_10635); succinate dehydrogenase iron-sulfur subunit: LDL57_10630; succinate dehydrogenase cytochrome b subunit: sdhC (LDL57_10645); succinate dehydrogenase membrane anchor subunit: sdhD (LDL57_10640); succinate dehydrogenase flavoprotein subunit: frdA (LDL57_14140); succinate dehydrogenase iron-sulfur subunit: LDL57_14145; succinate dehydrogenase subunit C: frdC (LDL57_14150); succinate dehydrogenase subunit D: frdD (LDL57_14155).
(7) Succinate <=> Succinyl-CoA. ATP + Succinate + CoA <=> ADP + Orthophosphate + Succinyl-CoA (R00405, EC 6.2.1.5). Catalysed by succinyl-CoA synthetase alpha subunit: sucD (LDL57_10610); succinyl-CoA synthetase beta subunit: sucC (LDL57_10615).
(8) Succinyl-CoA <=> 2-Oxoglutarate. Reaction R01197.
(9) 2-Oxoglutarate <=> Isocitrate. Isocitrate + NADP+ <=> 2-Oxoglutarate + CO2 + NADPH + H+ (R00267, EC 1.1.1.42). Catalysed by isocitrate dehydrogenase: icd (LDL57_06150).
(10) Isocitrate <=> cis-Aconitate. Reaction R01900.
(11) cis-Aconitate <=> Citrate. Reaction R01325.
(12) Citrate <=> (3S)-Citryl-CoA. Reaction R01322.
(13) (3S)-Citryl-CoA <=> Oxaloacetate + Acetyl-CoA. Reaction R00354.

[Further reactions]
- Acetyl-CoA <=> Malonyl-CoA. ATP + Acetyl-CoA + HCO3- <=> ADP + Orthophosphate + Malonyl-CoA (R00742, EC 6.4.1.2). Catalysed by acetyl-CoA carboxylase, biotin carboxylase subunit: accC (LDL57_14020); acetyl-CoA carboxylase carboxyl transferase subunit alpha: accA (LDL57_03585); acetyl-CoA carboxylase carboxyl transferase subunit beta: accD (LDL57_04815); acetyl-CoA carboxylase biotin carboxyl carrier protein: accB (LDL57_14015).
- 3-Hydroxypropionyl-CoA <=> Propenoyl-CoA. 3-Hydroxypropionyl-CoA <=> Propenoyl-CoA + H2O (R03045, EC 4.2.1.17). Catalysed by 3-hydroxyacyl-CoA dehydrogenase / enoyl-CoA hydratase / 3-hydroxybutyryl-CoA epimerase: fadJ (LDL57_04735); 3-hydroxyacyl-CoA dehydrogenase / enoyl-CoA hydratase / 3-hydroxybutyryl-CoA epimerase / enoyl-CoA isomerase: fadB (LDL57_13180).
- Crotonoyl-CoA <=> (S)-3-Hydroxybutanoyl-CoA. (S)-3-Hydroxybutanoyl-CoA <=> Crotonoyl-CoA + H2O (R03026, EC 4.2.1.17). Catalysed by 3-hydroxyacyl-CoA dehydrogenase / enoyl-CoA hydratase / 3-hydroxybutyryl-CoA epimerase: fadJ; 3-hydroxyacyl-CoA dehydrogenase / enoyl-CoA hydratase / 3-hydroxybutyryl-CoA epimerase / enoyl-CoA isomerase: fadB.
- (S)-3-Hydroxybutanoyl-CoA <=> Acetoacetyl-CoA. (S)-3-Hydroxybutanoyl-CoA + NAD+ <=> Acetoacetyl-CoA + NADH + H+ (R01975, EC 1.1.1.35). Catalysed by 3-hydroxyacyl-CoA dehydrogenase / enoyl-CoA hydratase / 3-hydroxybutyryl-CoA epimerase: fadJ; 3-hydroxyacyl-CoA dehydrogenase / enoyl-CoA hydratase / 3-hydroxybutyryl-CoA epimerase / enoyl-CoA isomerase: fadB.
- Acetoacetyl-CoA <=> Acetyl-CoA. 2 Acetyl-CoA <=> CoA + Acetoacetyl-CoA (R00238, EC 2.3.1.16). Catalysed by acetyl-CoA acyltransferase: fadI (LDL57_04730), fadA (LDL57_13185).
- Acetaldehyde <=> Acetyl-CoA. Acetaldehyde + CoA + NAD+ <=> Acetyl-CoA + NADH + H+ (R00228, EC 1.2.1.10). Catalysed by acetaldehyde dehydrogenase / alcohol dehydrogenase: adhE (LDL57_07670).
- Oxaloacetate + Acetyl-CoA <=> Citrate. Citrate + CoA <=> Acetyl-CoA + H2O + Oxaloacetate (R00351, EC 2.3.3.1). Catalysed by citrate synthase: LDL57_10650.
- Isocitrate <=> Oxalosuccinate. Isocitrate + NADP+ <=> Oxalosuccinate + NADPH + H+ (R01899, EC 1.1.1.42). Catalysed by isocitrate dehydrogenase: icd.
- Oxalosuccinate <=> 2-Oxoglutarate. Oxalosuccinate <=> 2-Oxoglutarate + CO2 (R00268, EC 1.1.1.42). Catalysed by isocitrate dehydrogenase: icd.
- 2-Oxoglutarate <=> L-Glutamate. L-Glutamate + NADP+ + H2O <=> 2-Oxoglutarate + Ammonia + NADPH + H+ (R00248, EC 1.4.1.4). Catalysed by glutamate dehydrogenase (NADP+): gdhA (LDL57_00270).
- 5-Oxopentanoate <=> Glutarate. 5-Oxopentanoate + NAD+ + H2O <=> Glutarate + NADH + H+ (R02401, EC 1.2.1.20). Catalysed by succinate-semialdehyde dehydrogenase / glutarate-semialdehyde dehydrogenase: LDL57_03035.
- Glycine <=> L-Serine. 5,10-Methylenetetrahydrofolate + Glycine + H2O <=> Tetrahydrofolate + L-Serine (R00945, EC 2.1.2.1). Catalysed by glycine hydroxymethyltransferase: LDL57_04410.
- 2-Phospho-D-glycerate <=> Phosphoenolpyruvate. 2-Phospho-D-glycerate <=> Phosphoenolpyruvate + H2O (R00658, EC 4.2.1.11). Catalysed by enolase 1/2/3: eno (LDL57_03125).
- 5-Carboxy-2-pentenoyl-CoA <=> (3S)-3-Hydroxyadipyl-CoA. 5-Carboxy-2-pentenoyl-CoA + H2O <=> (3S)-3-Hydroxyadipyl-CoA (R06942, EC 4.2.1.17). Catalysed by 3-hydroxyacyl-CoA dehydrogenase / enoyl-CoA hydratase / 3-hydroxybutyryl-CoA epimerase: fadJ; 3-hydroxyacyl-CoA dehydrogenase / enoyl-CoA hydratase / 3-hydroxybutyryl-CoA epimerase / enoyl-CoA isomerase: fadB.
- (3S)-3-Hydroxyadipyl-CoA <=> 3-Oxoadipyl-CoA. (3S)-3-Hydroxyadipyl-CoA + NAD+ <=> 3-Oxoadipyl-CoA + NADH + H+ (R06941, EC 1.1.1.35). Catalysed by 3-hydroxyacyl-CoA dehydrogenase / enoyl-CoA hydratase / 3-hydroxybutyryl-CoA epimerase: fadJ; 3-hydroxyacyl-CoA dehydrogenase / enoyl-CoA hydratase / 3-hydroxybutyryl-CoA epimerase / enoyl-CoA isomerase: fadB.
- 3-Oxoadipyl-CoA <=> Succinyl-CoA. Succinyl-CoA + Acetyl-CoA <=> CoA + 3-Oxoadipyl-CoA (R00829, EC 2.3.1.16). Catalysed by acetyl-CoA acyltransferase: fadI, fadA.
- Acetate <=> Acetyl-CoA. ATP + Acetate + CoA <=> AMP + Diphosphate + Acetyl-CoA (R00235, EC 6.2.1.1). Catalysed by acetyl-CoA synthetase: acs (LDL57_00155).
- 10-Formyltetrahydrofolate <=> 5,10-Methenyltetrahydrofolate. 5,10-Methenyltetrahydrofolate + H2O <=> 10-Formyltetrahydrofolate + H+ (R01655, EC 3.5.4.9). Catalysed by methylenetetrahydrofolate dehydrogenase (NADP+) / methenyltetrahydrofolate cyclohydrolase: folD (LDL57_12445).
- 5,10-Methenyltetrahydrofolate <=> 5,10-Methylenetetrahydrofolate. 5,10-Methylenetetrahydrofolate + NADP+ <=> 5,10-Methenyltetrahydrofolate + NADPH (R01220, EC 1.5.1.5). Catalysed by methylenetetrahydrofolate dehydrogenase (NADP+) / methenyltetrahydrofolate cyclohydrolase: folD.
- (2R)-3-Sulfolactate <=> 3-Sulfopyruvate. (2R)-3-Sulfolactate + NAD+ <=> 3-Sulfopyruvate + NADH + H+ (R07136, EC 1.1.1.37). Catalysed by malate dehydrogenase: mdh.
- L-Aspartate <=> 4-Phospho-L-aspartate. ATP + L-Aspartate <=> ADP + 4-Phospho-L-aspartate (R00480, EC 2.7.2.4). Catalysed by aspartate kinase: lysC (LDL57_14315); bifunctional aspartokinase / homoserine dehydrogenase 1: thrA (LDL57_12995); bifunctional aspartokinase / homoserine dehydrogenase 2: LDL57_15190.
- 4-Phospho-L-aspartate <=> L-Aspartate 4-semialdehyde. L-Aspartate 4-semialdehyde + Orthophosphate + NADP+ <=> 4-Phospho-L-aspartate + NADPH + H+ (R02291, EC 1.2.1.11). Catalysed by aspartate-semialdehyde dehydrogenase: asd (LDL57_00025).
- 2-Dehydro-3-deoxy-6-phospho-D-gluconate <=> Pyruvate + D-Glyceraldehyde 3-phosphate. 2-Dehydro-3-deoxy-6-phospho-D-gluconate <=> D-Glyceraldehyde 3-phosphate + Pyruvate (R05605, EC 4.1.2.14). Catalysed by 2-dehydro-3-deoxyphosphogluconate aldolase / (4S)-4-hydroxy-2-oxoglutarate aldolase: LDL57_15330.
- D-Fructose 6-phosphate <=> D-Fructose 1,6-bisphosphate. ATP + D-Fructose 6-phosphate <=> ADP + D-Fructose 1,6-bisphosphate (R00756, EC 2.7.1.11). Catalysed by 6-phosphofructokinase 1: pfkA (LDL57_00625).
- Oxaloacetate <=> Phosphoenolpyruvate. ATP + Oxaloacetate <=> ADP + Phosphoenolpyruvate + CO2 (R00341, EC 4.1.1.49). Catalysed by phosphoenolpyruvate carboxykinase (ATP): pckA (LDL57_00245).
- (S)-Malate <=> Pyruvate + CO2. (S)-Malate + NADP+ <=> Pyruvate + CO2 + NADPH + H+ (R00216, EC 1.1.1.40). Catalysed by malate dehydrogenase (oxaloacetate-decarboxylating)(NADP+): LDL57_07235.
- (S)-Malate <=> Oxaloacetate. (S)-Malate + Quinone <=> Oxaloacetate + Hydroquinone (R00361, EC 1.1.5.4). Catalysed by malate dehydrogenase (quinone): mqo (LDL57_14190).
- (S)-Malate <=> Glyoxylate. (S)-Malate + CoA <=> Acetyl-CoA + H2O + Glyoxylate (R00472, EC 2.3.3.9). Catalysed by malate synthase: aceB (LDL57_14345).
- Pyruvate <=> Phosphoenolpyruvate. ATP + Pyruvate <=> ADP + Phosphoenolpyruvate (R00200, EC 2.7.1.40). Catalysed by pyruvate kinase: pykF (LDL57_07380), pyk (LDL57_08250).
- Pyruvate <=> Acetyl-CoA. Pyruvate + CoA + NAD+ <=> Acetyl-CoA + CO2 + NADH + H+ (R00209, EC 1.2.1.104). Catalysed by pyruvate dehydrogenase E1 component: aceE (LDL57_12020); dihydrolipoyl dehydrogenase: lpdA (LDL57_12010); pyruvate dehydrogenase E2 component (dihydrolipoyllysine-residue acetyltransferase): aceF (LDL57_12015).
- Pyruvate <=> Acetyl-CoA. Acetyl-CoA + Formate <=> CoA + Pyruvate (R00212, EC 2.3.1.54). Catalysed by formate C-acetyltransferase: pflB (LDL57_10230).
- Succinate semialdehyde <=> Succinate. Succinate semialdehyde + NAD+ + H2O <=> Succinate + NADH + H+ (R00713, EC 1.2.1.16). Catalysed by succinate-semialdehyde dehydrogenase / glutarate-semialdehyde dehydrogenase: LDL57_03035.
- Succinate semialdehyde <=> Succinate. Succinate semialdehyde + NADP+ + H2O <=> Succinate + NADPH + H+ (R00714, EC 1.2.1.16, 1.2.1.79). Catalysed by succinate-semialdehyde dehydrogenase / glutarate-semialdehyde dehydrogenase: LDL57_03035.
- 2-Oxoglutarate <=> Succinyl-CoA. 2-Oxoglutarate + CoA + NAD+ <=> Succinyl-CoA + CO2 + NADH + H+ (R08549, EC 1.2.1.105). Catalysed by 2-oxoglutarate dehydrogenase E1 component: sucA (LDL57_10625); dihydrolipoyl dehydrogenase: lpdA.
- L-Glutamate <=> L-Glutamyl-tRNA(Glu). tRNA(Glu) + L-Glutamate + ATP <=> L-Glutamyl-tRNA(Glu) + Diphosphate + AMP (R05578, EC 6.1.1.17). Catalysed by glutamyl-tRNA synthetase: gltX (LDL57_04615).
- L-Glutamyl-tRNA(Glu) <=> (S)-4-Amino-5-oxopentanoate. L-Glutamyl-tRNA(Glu) + NADPH + H+ <=> (S)-4-Amino-5-oxopentanoate + tRNA(Glu) + NADP+ (R04109, EC 1.2.1.70). Catalysed by glutamyl-tRNA reductase: hemA (LDL57_08840).
- (S)-4-Amino-5-oxopentanoate <=> 5-Aminolevulinate. 5-Aminolevulinate <=> (S)-4-Amino-5-oxopentanoate (R02272, EC 5.4.3.8). Catalysed by glutamate-1-semialdehyde 2,1-aminomutase: hemL (LDL57_03165).
- 5-Aminolevulinate <=> Porphobilinogen. 2 5-Aminolevulinate <=> Porphobilinogen + 2 H2O (R00036, EC 4.2.1.24). Catalysed by porphobilinogen synthase: hemB (LDL57_02970).
- Porphobilinogen <=> Hydroxymethylbilane. 4 Porphobilinogen + H2O <=> Hydroxymethylbilane + 4 Ammonia (R00084, EC 2.5.1.61). Catalysed by hydroxymethylbilane synthase: hemC (LDL57_01040).
- Hydroxymethylbilane <=> Uroporphyrinogen III. Hydroxymethylbilane <=> Uroporphyrinogen III + H2O (R03165, EC 4.2.1.75). Catalysed by uroporphyrinogen-III synthase: hemD (LDL57_01035).
- Uroporphyrinogen III <=> Precorrin 2. 2 S-Adenosyl-L-methionine + Uroporphyrinogen III <=> 2 S-Adenosyl-L-homocysteine + Precorrin 2 (R03194, EC 2.1.1.107). Catalysed by uroporphyrin-III C-methyltransferase: hemX (LDL57_01030).
- 3-Phospho-D-glycerate <=> 3-Phosphonooxypyruvate. 3-Phospho-D-glycerate + NAD+ <=> 3-Phosphonooxypyruvate + NADH + H+ (R01513, EC 1.1.1.95). Catalysed by D-3-phosphoglycerate dehydrogenase / 2-oxoglutarate reductase: serA (LDL57_11605).
- Glycerone phosphate <=> Methylglyoxal. Glycerone phosphate <=> Methylglyoxal + Orthophosphate (R01016, EC 4.2.3.3). Catalysed by methylglyoxal synthase: LDL57_10010.
- D-Ribose 5-phosphate <=> 5-Phospho-alpha-D-ribose 1-diphosphate. ATP + D-Ribose 5-phosphate <=> AMP + 5-Phospho-alpha-D-ribose 1-diphosphate (R01049, EC 2.7.6.1). Catalysed by ribose-phosphate pyrophosphokinase: prs (LDL57_08855).
- L-Serine <=> O-Acetyl-L-serine. L-Serine + Acetyl-CoA <=> O-Acetyl-L-serine + CoA (R00586, EC 2.3.1.30). Catalysed by serine O-acetyltransferase: cysE (LDL57_00475).
- Hydrogen sulfide + O-Acetyl-L-serine <=> Acetate + L-Cysteine. O-Acetyl-L-serine + Hydrogen sulfide <=> L-Cysteine + Acetate (R00897, EC 2.5.1.47). Catalysed by cysteine synthase: cysK (LDL57_04580).
- L-Serine <=> 5,10-Methylenetetrahydromethanopterin. L-Serine + 5,6,7,8-Tetrahydromethanopterin <=> 5,10-Methylenetetrahydromethanopterin + Glycine + H2O (R09099, EC 2.1.2.1). Catalysed by glycine hydroxymethyltransferase: LDL57_04410.
- 2-Phospho-D-glycerate <=> 3-Phospho-D-glycerate (R01518, EC 5.4.2.11). Catalysed by 2,3-bisphosphoglycerate-dependent phosphoglycerate mutase: gpmA (LDL57_10510); 2,3-bisphosphoglycerate-dependent phosphoglycerate mutase: gpmB (LDL57_13020).
- alpha-D-Glucose 6-phosphate <=> beta-D-Fructose 6-phosphate (R02740, EC 5.3.1.9). Catalysed by glucose-6-phosphate isomerase: pgi.
- 4-Hydroxybenzoate <=> Phenol. 4-Hydroxybenzoate <=> Phenol + CO2 (R01238, EC 4.1.1.61). Catalysed by flavin prenyltransferase: LDL57_04840.
- Formate <=> CO2. Formate + NAD+ <=> H+ + CO2 + NADH (R00519, EC 1.17.1.9). Catalysed by formate dehydrogenase major subunit: fdnG (LDL57_15460); formate dehydrogenase iron-sulfur subunit: fdxH (LDL57_15455); formate dehydrogenase subunit gamma: fdoI (LDL57_15440).
- D-Gluconic acid <=> 6-Phospho-D-gluconate. ATP + D-Gluconic acid <=> ADP + 6-Phospho-D-gluconate (R01737, EC 2.7.1.12). Catalysed by gluconokinase: gntK (LDL57_14275).
- L-Aspartate 4-semialdehyde <=> (2S,4S)-4-Hydroxy-2,3,4,5-tetrahydrodipicolinate. L-Aspartate 4-semialdehyde + Pyruvate <=> (2S,4S)-4-Hydroxy-2,3,4,5-tetrahydrodipicolinate + H2O (R10147, EC 4.3.3.7). Catalysed by 4-hydroxy-tetrahydrodipicolinate synthase: dapA (LDL57_07180).
- L-2,4-Diaminobutanoate <=> 1,3-Diaminopropane. L-2,4-Diaminobutanoate <=> 1,3-Diaminopropane + CO2 (R07650, EC 4.1.1.86). Catalysed by L-2,4-diaminobutyrate decarboxylase: LDL57_13580.
- 3-Hydroxypimeloyl-CoA <=> 3-Oxopimeloyl-CoA. 3-Hydroxypimeloyl-CoA + NAD+ <=> 3-Oxopimeloyl-CoA + NADH + H+ (R05305, EC 1.1.1.35). Catalysed by 3-hydroxyacyl-CoA dehydrogenase / enoyl-CoA hydratase / 3-hydroxybutyryl-CoA epimerase: fadJ; 3-hydroxyacyl-CoA dehydrogenase / enoyl-CoA hydratase / 3-hydroxybutyryl-CoA epimerase / enoyl-CoA isomerase: fadB.
- 3-Oxopimeloyl-CoA <=> Glutaryl-CoA. 3-Oxopimeloyl-CoA + CoA <=> Glutaryl-CoA + Acetyl-CoA (R05586, EC 2.3.1.16). Catalysed by acetyl-CoA acyltransferase: fadI, fadA.
- Xanthine <=> Urate. Xanthine + NAD+ + H2O <=> Urate + NADH + H+ (R02103, EC 1.17.1.4). Catalysed by xanthine dehydrogenase molybdenum-binding subunit: xdhA (LDL57_01815); xanthine dehydrogenase FAD-binding subunit: xdhB (LDL57_01810); xanthine dehydrogenase iron-sulfur-binding subunit: xdhC (LDL57_01805).
- Ammonia <=> L-Glutamine. ATP + L-Glutamate + Ammonia <=> ADP + Orthophosphate + L-Glutamine (R00253, EC 6.3.1.2). Catalysed by glutamine synthetase: glnA (LDL57_00780).
- Dimethyl sulfide <=> Dimethyl sulfoxide. Dimethyl sulfide + Menaquinone + H2O <=> Dimethyl sulfoxide + Menaquinol (R09501, EC 1.8.5.3). Catalysed by anaerobic dimethyl sulfoxide reductase subunit A: LDL57_09255; anaerobic dimethyl sulfoxide reductase subunit B: dmsB (LDL57_09250).
- 3'-Phosphoadenylyl sulfate <=> Adenylyl sulfate. 3'-Phosphoadenylyl sulfate + H2O <=> Adenylyl sulfate + Orthophosphate (R00508, EC 3.1.3.7). Catalysed by 3'(2'), 5'-bisphosphate nucleotidase: cysQ (LDL57_01230).
- Thiosulfate <=> Sulfite. Thiosulfate + Cyanide ion <=> Sulfite + Thiocyanate (R01931, EC 2.8.1.1). Catalysed by thiosulfate/3-mercaptopyruvate sulfurtransferase: sseA (LDL57_09400); thiosulfate sulfurtransferase: glpE (LDL57_00645).
- Carbamoyl phosphate <=> Ammonia + CO2. ATP + Ammonia + HCO3- <=> ADP + Carbamoyl phosphate + H2O (R00150, EC 2.7.2.2). Catalysed by carbamate kinase: arcC (LDL57_01775).
- D-Glucose 1-phosphate <=> UDP-glucose. UTP + D-Glucose 1-phosphate <=> Diphosphate + UDP-glucose (R00289, EC 2.7.7.9). Catalysed by UTP--glucose-1-phosphate uridylyltransferase: galU (LDL57_07655).
- UDP-glucose <=> UDP-glucuronate. UDP-glucose + H2O + 2 NAD+ <=> UDP-glucuronate + 2 NADH + 2 H+ (R00286, EC 1.1.1.22). Catalysed by UDPglucose 6-dehydrogenase: LDL57_15410.
- O-Phospho-L-serine <=> L-Serine. O-Phospho-L-serine + H2O <=> L-Serine + Orthophosphate (R00582, EC 3.1.3.3). Catalysed by phosphoserine phosphatase: serB (LDL57_13055).
- (R)-Lactate <=> Pyruvate. (R)-Lactate + NAD+ <=> Pyruvate + NADH + H+ (R00704, EC 1.1.1.28). Catalysed by D-lactate dehydrogenase: LDL57_08110.
- Ethanol <=> Acetaldehyde. Ethanol + NAD+ <=> Acetaldehyde + NADH + H+ (R00754, EC 1.1.1.1). Catalysed by acetaldehyde dehydrogenase / alcohol dehydrogenase: adhE; alcohol dehydrogenase: LDL57_10465.
- D-Fructose 1-phosphate <=> Glycerone phosphate. D-Fructose 1-phosphate <=> Glycerone phosphate + D-Glyceraldehyde (R02568, EC 4.1.2.13). Catalysed by fructose-bisphosphate aldolase, class II: fbaA; fructose-bisphosphate aldolase, class I: fbaB.
- D-Glucose 1-phosphate <=> alpha-D-Glucose. D-Glucose 1-phosphate + H2O <=> alpha-D-Glucose + Orthophosphate (R00947, EC 3.1.3.10). Catalysed by glucose-1-phosphatase: agp (LDL57_09905); glucose-1-phosphatase: yihX (LDL57_15170).
- D-Glucose 1-phosphate <=> alpha-D-Glucose 6-phosphate (R00959, EC 5.4.2.2). Catalysed by phosphoglucomutase: pgm (LDL57_10695).
- Butanal <=> Butanoyl-CoA. Butanal + CoA + NAD+ <=> Butanoyl-CoA + NADH + H+ (R01172, EC 1.2.1.10). Catalysed by acetaldehyde dehydrogenase / alcohol dehydrogenase: adhE.
- Benzoyl phosphate <=> Benzoate. Benzoyl phosphate + H2O <=> Benzoate + Orthophosphate (R01421, EC 3.6.1.7). Catalysed by acylphosphatase: yccX (LDL57_09995).
- Pyridoxamine <=> Pyridoxal. Pyridoxamine + H2O + Oxygen <=> Pyridoxal + Ammonia + Hydrogen peroxide (R01710, EC 1.4.3.5). Catalysed by pyridoxamine 5'-phosphate oxidase: pdxH (LDL57_07425).
- Pyridoxine <=> Pyridoxal. Pyridoxine + Oxygen <=> Pyridoxal + Hydrogen peroxide (R01711, EC 1.4.3.5). Catalysed by pyridoxamine 5'-phosphate oxidase: pdxH.
- L-Homoserine <=> O-Phospho-L-homoserine. ATP + L-Homoserine <=> ADP + O-Phospho-L-homoserine (R01771, EC 2.7.1.39). Catalysed by homoserine kinase: thrB (LDL57_12990).
- O-Phospho-L-homoserine <=> L-Threonine. O-Phospho-L-homoserine + H2O <=> L-Threonine + Orthophosphate (R01466, EC 4.2.3.1). Catalysed by threonine synthase: thrC (LDL57_12985).
- L-Homoserine <=> L-Aspartate 4-semialdehyde. L-Homoserine + NAD+ <=> L-Aspartate 4-semialdehyde + NADH + H+ (R01773, EC 1.1.1.3). Catalysed by bifunctional aspartokinase / homoserine dehydrogenase 1: thrA; bifunctional aspartokinase / homoserine dehydrogenase 2: LDL57_15190.
- L-Homoserine <=> L-Aspartate 4-semialdehyde. L-Homoserine + NADP+ <=> L-Aspartate 4-semialdehyde + NADPH + H+ (R01775, EC 1.1.1.3). Catalysed by bifunctional aspartokinase / homoserine dehydrogenase 1: thrA; bifunctional aspartokinase / homoserine dehydrogenase 2: LDL57_15190.
- N-Succinyl-LL-2,6-diaminoheptanedioate <=> LL-2,6-Diaminoheptanedioate. N-Succinyl-LL-2,6-diaminoheptanedioate + H2O <=> Succinate + LL-2,6-Diaminoheptanedioate (R02734, EC 3.5.1.18). Catalysed by succinyl-diaminopimelate desuccinylase: dapE (LDL57_07220).
- LL-2,6-Diaminoheptanedioate <=> meso-2,6-Diaminoheptanedioate (R02735, EC 5.1.1.7). Catalysed by diaminopimelate epimerase: dapF (LDL57_01060).
- meso-2,6-Diaminoheptanedioate <=> L-Lysine. meso-2,6-Diaminoheptanedioate <=> L-Lysine + CO2 (R00451, EC 4.1.1.20). Catalysed by diaminopimelate decarboxylase: lysA (LDL57_02590).
- D-Fructose <=> D-Fructose 1-phosphate. Protein N(pi)-phospho-L-histidine + D-Fructose <=> Protein histidine + D-Fructose 1-phosphate (R03232, EC 2.7.1.202). Catalysed by fructose PTS system EIIBC or EIIC component: fruA (LDL57_02150).
- 7-Methyl-3-oxo-6-octenoyl-CoA <=> 5-Methylhex-4-enoyl-CoA + Acetyl-CoA. 7-Methyl-3-oxo-6-octenoyl-CoA + CoA <=> 5-Methylhex-4-enoyl-CoA + Acetyl-CoA (R08091, EC 2.3.1.16). Catalysed by acetyl-CoA acyltransferase: fadI, fadA.
- (2E)-5-Methylhexa-2,4-dienoyl-CoA <=> 3-Hydroxy-5-methylhex-4-enoyl-CoA. (2E)-5-Methylhexa-2,4-dienoyl-CoA + H2O <=> 3-Hydroxy-5-methylhex-4-enoyl-CoA (R08093, EC 4.2.1.17). Catalysed by 3-hydroxyacyl-CoA dehydrogenase / enoyl-CoA hydratase / 3-hydroxybutyryl-CoA epimerase: fadJ; 3-hydroxyacyl-CoA dehydrogenase / enoyl-CoA hydratase / 3-hydroxybutyryl-CoA epimerase / enoyl-CoA isomerase: fadB.
- 3-Hydroxy-5-methylhex-4-enoyl-CoA <=> 5-Methyl-3-oxo-4-hexenoyl-CoA. 3-Hydroxy-5-methylhex-4-enoyl-CoA + NAD+ <=> 5-Methyl-3-oxo-4-hexenoyl-CoA + NADH + H+ (R08094, EC 1.1.1.35). Catalysed by 3-hydroxyacyl-CoA dehydrogenase / enoyl-CoA hydratase / 3-hydroxybutyryl-CoA epimerase: fadJ; 3-hydroxyacyl-CoA dehydrogenase / enoyl-CoA hydratase / 3-hydroxybutyryl-CoA epimerase / enoyl-CoA isomerase: fadB.
- 5-Methyl-3-oxo-4-hexenoyl-CoA <=> 3-Methylcrotonyl-CoA. 5-Methyl-3-oxo-4-hexenoyl-CoA + CoA <=> 3-Methylcrotonyl-CoA + Acetyl-CoA (R08095, EC 2.3.1.16). Catalysed by acetyl-CoA acyltransferase: fadI, fadA.
- O-Phospho-L-serine <=> 3-Phosphonooxypyruvate. O-Phospho-L-serine + 2-Oxoglutarate <=> 3-Phosphonooxypyruvate + L-Glutamate (R04173, EC 2.6.1.52). Catalysed by phosphoserine aminotransferase: serC (LDL57_10210).
- 2,3,4,5-Tetrahydrodipicolinate <=> (2S,4S)-4-Hydroxy-2,3,4,5-tetrahydrodipicolinate. 2,3,4,5-Tetrahydrodipicolinate + NAD+ + H2O <=> (2S,4S)-4-Hydroxy-2,3,4,5-tetrahydrodipicolinate + NADH + H+ (R04198, EC 1.17.1.8). Catalysed by 4-hydroxy-tetrahydrodipicolinate reductase: dapB (LDL57_12885).
- 2,3,4,5-Tetrahydrodipicolinate <=> (2S,4S)-4-Hydroxy-2,3,4,5-tetrahydrodipicolinate. 2,3,4,5-Tetrahydrodipicolinate + NADP+ + H2O <=> (2S,4S)-4-Hydroxy-2,3,4,5-tetrahydrodipicolinate + NADPH + H+ (R04199, EC 1.17.1.8). Catalysed by 4-hydroxy-tetrahydrodipicolinate reductase: dapB.
- 2,3,4,5-Tetrahydrodipicolinate <=> N-Succinyl-2-L-amino-6-oxoheptanedioate. Succinyl-CoA + 2,3,4,5-Tetrahydrodipicolinate + H2O <=> CoA + N-Succinyl-2-L-amino-6-oxoheptanedioate (R04365, EC 2.3.1.117). Catalysed by 2,3,4,5-tetrahydropyridine-2,6-dicarboxylate N-succinyltransferase: dapD (LDL57_03680).
- trans-3-Chloro-2-propene-1-ol <=> trans-3-Chloroallyl aldehyde. trans-3-Chloro-2-propene-1-ol + NAD+ <=> trans-3-Chloroallyl aldehyde + NADH + H+ (R05233, EC 1.1.1.1). Catalysed by acetaldehyde dehydrogenase / alcohol dehydrogenase: adhE; alcohol dehydrogenase: LDL57_10465.
- cis-3-Chloro-2-propene-1-ol <=> cis-3-Chloroallyl aldehyde. cis-3-Chloro-2-propene-1-ol + NAD+ <=> cis-3-Chloroallyl aldehyde + NADH + H+ (R05234, EC 1.1.1.1). Catalysed by acetaldehyde dehydrogenase / alcohol dehydrogenase: adhE; alcohol dehydrogenase: LDL57_10465.
- Benzoylacetyl-CoA <=> Benzoyl-CoA. Benzoylacetyl-CoA + CoA <=> Benzoyl-CoA + Acetyl-CoA (R05506, EC 2.3.1.16). Catalysed by acetyl-CoA acyltransferase: fadI, fadA.
- 1-Hydroxymethylnaphthalene <=> 1-Naphthaldehyde. 1-Hydroxymethylnaphthalene + NAD+ <=> 1-Naphthaldehyde + NADH + H+ (R06917, EC 1.1.1.1). Catalysed by acetaldehyde dehydrogenase / alcohol dehydrogenase: adhE; alcohol dehydrogenase: LDL57_10465.
- (2-Naphthyl)methanol <=> 2-Naphthaldehyde. (2-Naphthyl)methanol + NAD+ <=> 2-Naphthaldehyde + NADH + H+ (R06927, EC 1.1.1.1). Catalysed by acetaldehyde dehydrogenase / alcohol dehydrogenase: adhE; alcohol dehydrogenase: LDL57_10465.
- Phenylacetonitrile <=> Phenylacetic acid. Phenylacetonitrile + 2 H2O <=> Phenylacetic acid + Ammonia (R07855, EC 3.5.5.1). Catalysed by nitrilase: LDL57_01250.
- Benzonitrile <=> Benzoate. Benzonitrile + 2 H2O <=> Benzoate + Ammonia (R05591, EC 3.5.5.1). Catalysed by nitrilase: LDL57_01250.
- 3,24-Dioxocholest-4-en-26-oyl-CoA <=> 3-Oxochol-4-en-24-oyl-CoA. 3,24-Dioxocholest-4-en-26-oyl-CoA + CoA <=> 3-Oxochol-4-en-24-oyl-CoA + Propanoyl-CoA (R13467, EC 2.3.1.16). Catalysed by acetyl-CoA acyltransferase: fadI, fadA.
- 3,22-Dioxochol-4-en-24-oyl-CoA <=> 3-Oxopregnene-20-carboxyl-CoA. 3,22-Dioxochol-4-en-24-oyl-CoA + CoA <=> 3-Oxopregnene-20-carboxyl-CoA + Acetyl-CoA (R13471, EC 2.3.1.16). Catalysed by acetyl-CoA acyltransferase: fadI, fadA.
- 3-[(3aS,4S,5R,7aS)-5-Hydroxy-7a-methyl-1-oxooctahydro-1H-inden-4-yl]-3-oxopropanoyl-CoA <=> (3aS,4S,5R,7aS)-5-Hydroxy-7a-methyl-1-oxooctahydro-1H-indene-4-carboxyl-CoA + Acetyl-CoA. 3-[(3aS,4S,5R,7aS)-5-Hydroxy-7a-methyl-1-oxooctahydro-1H-inden-4-yl]-3-oxopropanoyl-CoA + CoA <=> (3aS,4S,5R,7aS)-5-Hydroxy-7a-methyl-1-oxooctahydro-1H-indene-4-carboxyl-CoA + Acetyl-CoA (R13479, EC 2.3.1.16). Catalysed by acetyl-CoA acyltransferase: fadI, fadA.
- 9-Carboxy-6-methyl-3,7-dioxononanoyl-CoA <=> 7-Carboxy-4-methyl-5-oxoheptanoyl-CoA. 9-Carboxy-6-methyl-3,7-dioxononanoyl-CoA + CoA <=> 7-Carboxy-4-methyl-5-oxoheptanoyl-CoA + Acetyl-CoA (R13483, EC 2.3.1.16). Catalysed by acetyl-CoA acyltransferase: fadI, fadA.

[Other genes on the map]
- fdx (LDL57_04465): ferredoxin, 2Fe-2S [K04755]

The pathway described above: Microbial metabolism in diverse environments - Arsenophonus apicola ArsBeeUS
KEGG pathway aet01120
Class: Pathway map

[Modules complete in this genome]
- Pentose phosphate pathway (Pentose phosphate cycle) (M00004)
- Pentose phosphate pathway, oxidative phase, glucose-6P => ribulose-5P (M00006)
- Pentose phosphate pathway, non-oxidative phase, fructose-6P => ribose-5P (M00007)
- Phosphate acetyltransferase-acetate kinase pathway, acetyl-CoA => acetate (M00579)
- CAM (Crassulacean acid metabolism), dark (M00168)
